Organism: Bos taurus
Category: Metabolic

Summary:
A triglyceride (TG, triacylglycerol, TAG, or triacylglyceride) is an ester derived from glycerol and three fatty acids. Triglycerides are the main constituents of body fat in humans and other animals, as well as vegetable fat. They are also present in the blood to enable the bidirectional transference of adipose fat and blood glucose from the liver, and are a major component of human skin oils (Wikipedia). De novo biosynthesis of triglycerides is also known as the phosphatidic acid pathway, and it is mainly associated with the liver and adipose tissue. All membrane-localized enzymes are coloured dark green in the image. First, dihydroxyacetone phosphate (or glycerone phosphate) from glycolysis is used by the cytosolic enzyme glycerol-3-phosphate dehydrogenase [NAD(+)] to synthesize sn-glycerol 3-phosphate. Second, the mitochondrial outer membrane enzyme glycerol-3-phosphate acyltransferase esterifies an acyl-group to the sn-1 position of sn-glycerol 3-phosphate to form 1-acyl-sn-glycerol 3-phosphate (lysophosphatidic acid or LPA). The next three steps are localized to the endoplasmic reticulum membrane. The enzyme 1-acyl-sn-glycerol-3-phosphate acyltransferase converts LPA into phosphatidic acid (1,2-diacyl-sn-glycerol 3-phosphate) by esterifying an acyl-group to the sn-2 position of the glycerol backbone. Next, magnesium-dependent phosphatidate phosphatase catalyzes the conversion of phosphatidic acid into diacylglycerol. Last, the enzyme diacylglycerol O-acyltransferase synthesizes triacylglycerol from diacylglycerol and a fatty acyl-CoA.

Proteins:
Glycerol-3-phosphate dehydrogenase [NAD(+)], cytoplasmic (GPD1, Q5EA88); Dihydroxyacetone phosphate acyltransferase (GNPAT, A4IF87); Lipin 1 (LPIN1, E1BPE8); Diacylglycerol O-acyltransferase 1 (DGAT1, Q8MK44); 1-acyl-sn-glycerol-3-phosphate acyltransferase alpha (AGPAT1, Q95JH2)

Metabolites:
Anteisopentacosanoyl-CoA; Coenzyme A; DG(10:0/19:0/0:0); Decanoyl-CoA; Dihydroxyacetone phosphate; Glycerol 3-phosphate; Hydrogen Ion; LPA(10:0/0:0); NAD; NADH; Nonadecanoyl-CoA; PA(10:0/19:0); Phosphate; TG(10:0/19:0/a-25:0); Water

Reactions and transport:
1. NADH + Dihydroxyacetone phosphate + Hydrogen Ion => NAD + Glycerol 3-phosphate; catalyst: Glycerol-3-phosphate dehydrogenase [NAD(+)], cytoplasmic (GPD1)
2. Decanoyl-CoA + Glycerol 3-phosphate => Coenzyme A + LPA(10:0/0:0); catalyst: Dihydroxyacetone phosphate acyltransferase (GNPAT)
3. Transport: LPA(10:0/0:0) [Mitochondrial Outer Membrane] => LPA(10:0/0:0) [Endoplasmic Reticulum Membrane]
4. Nonadecanoyl-CoA + LPA(10:0/0:0) => Coenzyme A + PA(10:0/19:0); catalyst: 1-acyl-sn-glycerol-3-phosphate acyltransferase alpha (AGPAT1)
5. Water + PA(10:0/19:0) => Phosphate + DG(10:0/19:0/0:0); catalyst: Lipin 1 (LPIN1)
6. Anteisopentacosanoyl-CoA + DG(10:0/19:0/0:0) => Coenzyme A + TG(10:0/19:0/a-25:0); catalyst: Diacylglycerol O-acyltransferase 1 (DGAT1)

Linked pathways:
Glycolysis via Dihydroxyacetone phosphate

Pathway: De Novo Triacylglycerol Biosynthesis TG(10:0/19:0/a-25:0) (SMP0108681, PW109723)